Nitrotoluene degradation in Prevotella dentalis DSM 3688
Subsystem of 908937.28 (emmamglass/ProbioticsAndWomensHealth), a genome-scale metabolic model of Prevotella dentalis DSM 3688. It holds 3 reactions and 1 gene.
The model file names no subsystems; reactions are grouped by the subsystem or pathway that their identifiers have in BiGG, VMH, KEGG or MetaCyc, so a group may be only a fragment of its pathway.
The model names genes by KEGG entries, such as smav:CFF01_03285. These are probably homologs, not this organism's own genes.

reaction | equation | compartment | EC | gene rule | PMID
rxn07804 | Trinitrotoluene + 2 NADPH + 2 H+ ⇌ 4-Hydroxylamino-2,6-dinitrotoluene + H2O + 2 NADP | cytosol | 1.-.-.- | smav:CFF01_03285 | -
rxn07807 | 2 NADH + 2 H+ + Trinitrotoluene ⇌ H2O + 2 NAD + 4-Hydroxylamino-2,6-dinitrotoluene | cytosol | 1.-.-.- | smav:CFF01_03285 | -
rxn07832 | 2 NADH + 2 H+ + Trinitrotoluene ⇌ 2-Hydroxylamino-4,6-dinitrotoluene + H2O + 2 NAD | cytosol | 1.-.-.- | smav:CFF01_03285 | -